AGORA2 Clostridium butyricum E4 str BoNT E BL5262: Glyoxylate and dicarboxylate metabolism
Organism: Clostridium butyricum E4 str BoNT E BL5262
10 reactions and 7 genes.

- Formate + NAD+ => CO2 + NADH in the cytosol. Formate Dehydrogenase (EC 1.2.1.2), encoded by g.2662.peg.1665.
- H+ + (S)-lactaldehyde + NADH <=> (S)-propane-1,2-diol + NAD+ in the cytosol. lacaldehyde reductase (S-propane-1,2-diol forming) (EC 1.1.1.77), encoded by g.2662.peg.3915.
- 2-phosphonatoglycolate(3-) + H2O => glycolate + phosphate in the cytosol. Phosphoglycolate Phosphatase (EC 3.1.3.18), encoded by g.2662.peg.2945.
- glycolate + O2 => glyoxylate + Hydrogen peroxide in the cytosol. Glycolate oxidase (EC 1.1.3.15), encoded by unknown gene and g.2662.peg.1651.
- glycolate + Ubiquinone-8 => glyoxylate + Ubiquinol-8 in the cytosol. Glycolate oxidase (EC 1.1.3.15), encoded by unknown gene and g.2662.peg.1651 and unknown gene.
- glycolate + Menaquinone 8 => glyoxylate + Menaquinol 8 in the cytosol. Glycolate oxidase (EC 1.1.3.15), encoded by unknown gene and g.2662.peg.1651 and unknown gene.
- 2-Demethylmenaquinone 8 + glycolate => 2-Demethylmenaquinol 8 + glyoxylate in the cytosol. Glycolate oxidase (EC 1.1.3.15), encoded by unknown gene and g.2662.peg.1651 and unknown gene.
- L-tartrate => H2O + Oxaloacetate in the cytosol. L(+)-tartrate dehydratase (EC 4.2.1.32), encoded by g.2662.peg.165 or g.2662.peg.5.
- 2-Hydroxy-3-oxopropanoate + H+ + NADH => D-glycerate + NAD+ in the cytosol. tartronate semialdehyde reductase irreversible, encoded by g.2662.peg.617.
- 2-Hydroxy-3-oxopropanoate + H+ + NADPH <=> D-glycerate + NADP+ in the cytosol. tartronate semialdehyde reductase, NADP (EC 1.1.1.60), encoded by g.2662.peg.617.

Genes: g.2662.peg.1665, g.2662.peg.1651, g.2662.peg.3915, g.2662.peg.2945, g.2662.peg.165, g.2662.peg.5, g.2662.peg.617